One subsystem of bin_066 (David-Lee86/min-com-choc), a genome-scale metabolic model of an organism or community that the file does not name: 3 reactions and 5 genes.

1. AMP:pyrophosphate phosphoribosyltransferase
   adenine + 5-phospho-α-D-ribose 1-diphosphate => AMP + diphosphate  (cytosol)
   Genes: bin_066_contig10_45411_45929_+

2. Adenine aminohydrolase
   H+ + H2O + adenine => ammonium + hypoxanthine  (cytosol)
   Genes: bin_066_contig32_35001_36692_+

3. IMP:pyrophosphate phosphoribosyltransferase
   hypoxanthine + 5-phospho-α-D-ribose 1-diphosphate => IMP + diphosphate  (cytosol)
   Genes: (bin_066_contig19_6096_6635_-) or (bin_066_contig19_7690_8031_-) or (bin_066_contig19_6632_7690_-)

Subsystem: adenine salvage